Staphylococcus_aureus_subsp._aureus_MRSA252_SEED_model (yw595/SEED): Macromolecule biosynthesis
Organism: Staphylococcus aureus subsp. aureus MRSA252
3 reactions and 112 genes.

1. Protein biosynthesis
   => Protein biosynthesis  (cytosol)
   Genes: (peg.1881 and peg.1882 and peg.1883 and peg.491 and peg.522 and peg.523 and peg.1043 and peg.1044 and peg.1662 and peg.1663 and peg.2085 and peg.1385 and peg.1666 and peg.901 and peg.1746 and peg.1161 and peg.1565 and peg.1710 and peg.483 and peg.1121 and peg.2649 and peg.2180 and peg.2182 and peg.2183 and peg.2184 and peg.1129 and peg.1032 and peg.9 and peg.1168 and peg.1542 and peg.342 and peg.344 and peg.1098 and peg.464 and peg.1617 and peg.1618 and peg.1605 and peg.515 and peg.516 and peg.517 and peg.1647 and peg.2172 and peg.2173 and peg.1178 and peg.1575 and peg.1701 and peg.15 and peg.1146 and peg.584 and peg.1143 and peg.504 and peg.506 and peg.1631 and peg.1633) or (peg.1881 and peg.1882 and peg.1883 and peg.491 and peg.522 and peg.523 and peg.1043 and peg.1044 and peg.1662 and peg.1663 and peg.2085 and peg.1385 and peg.1666 and peg.901 and peg.1746 and peg.1161 and peg.1565 and peg.1710 and peg.483 and peg.1121 and peg.2649 and peg.2180 and peg.2182 and peg.2183 and peg.2184 and peg.1129 and peg.1032 and peg.9 and peg.1168 and peg.2188 and peg.2189 and peg.2190 and peg.2191 and peg.2192 and peg.2193 and peg.2194 and peg.2195 and peg.2196 and peg.2197 and peg.2198 and peg.2199 and peg.2200 and peg.2201 and peg.2202 and peg.2203 and peg.2204 and peg.2205 and peg.2206 and peg.2207 and peg.2208 and peg.342 and peg.344 and peg.1098 and peg.464 and peg.1617 and peg.1618 and peg.1605 and peg.515 and peg.516 and peg.517 and peg.1647 and peg.2172 and peg.2173 and peg.1178 and peg.1575 and peg.1701 and peg.15 and peg.1146 and peg.584 and peg.1143 and peg.504 and peg.506 and peg.1631 and peg.1633)

2. DNA replication
   => DNA replication  (cytosol)
   Genes: (peg.1169 and peg.1289 and peg.1290 and peg.1117 and peg.16 and peg.1576 and peg.1486 and peg.1487 and peg.1155 and peg.1886 and peg.1887 and peg.1402 and peg.1 and peg.2 and peg.458 and peg.450 and peg.1553 and peg.1667 and peg.1139 and peg.2665 and peg.6 and peg.343) or (peg.1685 and peg.1289 and peg.1290 and peg.1117 and peg.16 and peg.1576 and peg.1486 and peg.1487 and peg.1155 and peg.1886 and peg.1887 and peg.1402 and peg.1 and peg.2 and peg.458 and peg.450 and peg.1553 and peg.1667 and peg.1139 and peg.2665 and peg.6 and peg.343) or (peg.1169 and peg.1289 and peg.1290 and peg.1117 and peg.16 and peg.1576 and peg.1486 and peg.1487 and peg.1155 and peg.1886 and peg.1887 and peg.1402 and peg.1 and peg.2 and peg.458 and peg.450 and peg.1553 and peg.1667 and peg.1139 and peg.2665 and peg.6 and peg.2062) or (peg.1685 and peg.1289 and peg.1290 and peg.1117 and peg.16 and peg.1576 and peg.1486 and peg.1487 and peg.1155 and peg.1886 and peg.1887 and peg.1402 and peg.1 and peg.2 and peg.458 and peg.450 and peg.1553 and peg.1667 and peg.1139 and peg.2665 and peg.6 and peg.2062)

3. RNA transcription
   => RNA transcription  (cytosol)
   Genes: peg.1552 and peg.519 and peg.520 and peg.1608 and peg.1145 and peg.18 and peg.19 and peg.1138 and peg.1171 and peg.1388 and peg.2648 and peg.2181 and peg.1838